One subsystem of iCB925 (desmondlun/MOST), a genome-scale metabolic model of an organism or community that the file does not name: 8 reactions and 18 genes.

reaction | equation | compartment | EC | gene rule | PMID
CBMK2 | atp + carbm => adp + cbp | cytoplasm | - | Cbei_1969 | -
DNOR | 16 atp + 4 fdxrd + 16 h2o + n2 => 16 adp + 4 fdxox + 6 h + h2 + 2 nh4 + 16 pi | cytoplasm | - | Cbei_0632 or Cbei_0631 or Cbei_0623 or Cbei_0621 or Cbei_0620 or Cbei_0613 or Cbei_0612 or Cbei_2005 or Cbei_2004 or Cbei_2003 or Cbei_2002 or Cbei_1999 | -
FODR | 3 fdxrd + 8 h + no2 => 3 fdxox + 2 h2o + nh4 | cytoplasm | - | Cbei_0832 or Cbei_3024 | -
GLUSF | akg + fdxrd + gln-L + 2 h => fdxox + 2 glu-L | cytoplasm | - | Cbei_4204 | -
Carboxylic acid dissociation | h2co3 <=> co2 + h2o | cytoplasm | - | Cbei_4425 | -
HCO3 equilibration reaction | co2 + h2o <=> h + hco3 | cytoplasm | 4.2.1.1 | Cbei_4425 | -
Nitrite reductase (NADH) | 4 h + 3 nadh + no2 => h2o + 3 nad + nh4oh | cytoplasm | - | Cbei_3019 | -
Nitrite reductase (NADPH) | 4 h + 3 nadph + no2 => h2o + 3 nadp + nh4oh | cytoplasm | 1.7.1.4 | Cbei_3019 | -

Genes: Cbei_1969, Cbei_0632, Cbei_0631, Cbei_0623, Cbei_0621, Cbei_0620, Cbei_0613, Cbei_0612, Cbei_2005, Cbei_2004, Cbei_2003, Cbei_2002, Cbei_1999, Cbei_0832, Cbei_3024, Cbei_4204, Cbei_4425, Cbei_3019

Subsystem: Nitrogen metabolism